CA2 (SystemsBioinformatics/pub-data): Glycolysis / Gluconeogenesis
Organism: an organism or community that the file does not name
19 reactions and 24 genes.
The model file names no subsystems; reactions are grouped by the subsystem or pathway that their identifiers have in BiGG, VMH, KEGG or MetaCyc, so a group may be only a fragment of its pathway.

1. Alcohol dehydrogenase (ethanol, NADP) (R_ALCD2y), EC 1.1.1.1, 1.1.1.184, 1.1.1.2
   NADP+ + Ethanol ⇌ H+ + NADPH + Acetaldehyde  (cytosol)
   Genes: BP2601

2. Enolase (R_ENO), EC 4.2.1.11
   D-Glycerate 2-phosphate ⇌ H2O + Phosphoenolpyruvate  (cytosol)
   Genes: BP2386
   Note: BioCyc: META:2PGADEHYDRAT-RXN
BioPath Reaction: RXN01306
MetaNetX (MNX) Equation: MNXR1898
KEGG Reaction: R00658
RHEA: 10164;10165;10166;10167
UniPathway Reaction: UCR00658;UER00187

3. Pyruvate kinase (R_PYK), EC 2.7.1.40
   ADP + H+ + Phosphoenolpyruvate → ATP + Pyruvate  (cytosol)
   Genes: BP2439 or BP3333
   Note: BioCyc: META:PEPDEPHOS-RXN
BioPath Reaction: RXN00468
MetaNetX (MNX) Equation: MNXR4545
KEGG Reaction: R00200
RHEA: 18157;18158;18159;18160
UniPathway Reaction: UCR00200;UER00188

4. Pyruvate dehydrogenase (R_PDH), EC 2.3.1.12
   NAD+ + CoA + Pyruvate → NADH + CO2 + Acetyl-CoA  (cytosol)
   Genes: BP0628 or BP1121 or (BP0993 and BP1126) or (BP0993 and BP0994 and BP0995)
   Note: RHEA: 28042;28043;28044;28045
BioCyc: META:PYRUVDEH-RXN
MetaNetX (MNX) Equation: MNXR4132
KEGG Reaction: R00209

5. Phosphoenolpyruvate synthase (R_PPS), EC 2.7.9.2
   ATP + H2O + Pyruvate → Phosphate + 2 H+ + AMP + Phosphoenolpyruvate  (cytosol)
   Genes: BP1436
   Note: RHEA: 11364;11365;11366;11367
BioCyc: META:PEPSYNTH-RXN
MetaNetX (MNX) Equation: MNXR4414
KEGG Reaction: R00199

6. Fructose-bisphosphate aldolase (R_FBA), EC 4.1.2.13
   D-Fructose 1,6-bisphosphate ⇌ Dihydroxyacetone phosphate + Glyceraldehyde 3-phosphate  (cytosol)
   Genes: BP1519
   Note: RHEA: 14729;14730;14731;14732
KEGG Reaction: R01068
UniPathway Reaction: UCR01068;UER00183
MetaNetX (MNX) Equation: MNXR13125

7. Triose-phosphate isomerase (R_TPI), EC 5.3.1.1
   Dihydroxyacetone phosphate ⇌ Glyceraldehyde 3-phosphate  (cytosol)
   Genes: BP0801
   Note: BioCyc: META:TRIOSEPISOMERIZATION-RXN
BioPath Reaction: RXN01046
MetaNetX (MNX) Equation: MNXR51088
KEGG Reaction: R01015
RHEA: 18585;18586;18587;18588
UniPathway Reaction: UCR01015;UER00189

8. Fructose 6-phosphate aldolase (R_F6PA), EC 4.1.2
   D-Fructose 6-phosphate ⇌ Dihydroxyacetone + Glyceraldehyde 3-phosphate  (cytosol)
   Note: MetaNetX (MNX) Equation: MNXR82674

9. Glyceraldehyde-3-phosphate dehydrogenase (R_GAPD), EC 1.2.1.59
   Phosphate + NAD+ + Glyceraldehyde 3-phosphate ⇌ H+ + NADH + 3-Phospho-D-glyceroyl phosphate  (cytosol)
   Genes: BP1000
   Note: BioCyc: META:GAPOXNPHOSPHN-RXN
BioPath Reaction: RXN01471
MetaNetX (MNX) Equation: MNXR50924
KEGG Reaction: R01061
RHEA: 10300;10301;10302;10303
UniPathway Reaction: UCR01061;UER00184

10. Phosphoglycerate kinase (R_PGK), EC 2.7.2.3
   ATP + 3-Phospho-D-glycerate ⇌ ADP + 3-Phospho-D-glyceroyl phosphate  (cytosol)
   Genes: BP0801 or BP1001
   Note: BioCyc: META:PHOSGLYPHOS-RXN
BioPath Reaction: RXN00796
MetaNetX (MNX) Equation: MNXR4189
KEGG Reaction: R01512
RHEA: 14801;14802;14803;14804
UniPathway Reaction: UCR01512;UER00185

11. Fructose-bisphosphatase (R_FBP), EC 3.1.3.11
   H2O + D-Fructose 1,6-bisphosphate → Phosphate + D-Fructose 6-phosphate  (cytosol)
   Genes: BP0868 or BP1975
   Note: MetaNetX (MNX) Equation: MNXR82809
KEGG Reaction: R00762

12. Glucose-6-phosphate isomerase (R_PGI), EC 5.3.1.9
   D-Glucose 6-phosphate ⇌ D-Fructose 6-phosphate  (cytosol)
   Genes: BP3142
   Note: KEGG Reaction: R00771
UniPathway Reaction: UCR00771;UER00181
MetaNetX (MNX) Equation: MNXR83637

13. Hexokinase (D-glucose:ATP) (R_HEX1), EC 2.7.1.2
   ATP + D-Glucose → ADP + H+ + D-Glucose 6-phosphate  (cytosol)
   Note: BioCyc: META:RXN66-521
MetaNetX (MNX) Equation: MNXR69234
KEGG Reaction: R00299
RHEA: 17825;17826;17827;17828
UniPathway Reaction: UCR00299;UER00180

14. Phosphoglycerate mutase (R_PGM), EC 5.4.2.12
   D-Glycerate 2-phosphate ⇌ 3-Phospho-D-glycerate  (cytosol)
   Genes: BP0607 or BP1820
   Note: BioCyc: META:3PGAREARR-RXN;META:RXN-15513
BioPath Reaction: RXN00422
MetaNetX (MNX) Equation: MNXR4195
KEGG Reaction: R01518
RHEA: 15901;15902;15903;15904
UniPathway Reaction: UCR01518;UER00186

15. 1,4-alpha-glucan branching enzyme (glycogen -> bglycogen) (R_GLBRAN2), EC 2.4.1.18
   Glycogen → Branching glycogen  (cytosol)
   Genes: BP1328
   Note: MetaNetX (MNX) Equation: MNXR69142

16. Glycogen phosphorylase (R_GLCP2), EC 2.4.1.1
   Phosphate + Branching glycogen → D-Glucose 1-phosphate  (cytosol)
   Note: MetaNetX (MNX) Equation: MNXR53617

17. Glucose-1-phosphate adenylyltransferase (R_GLGC), EC 2.7.7.27
   ATP + H+ + D-Glucose 1-phosphate → Diphosphate + ADPglucose  (cytosol)
   Genes: BP3403
   Note: RHEA: 12120;12121;12122;12123
BioCyc: META:GLUC1PADENYLTRANS-RXN
MetaNetX (MNX) Equation: MNXR33815
KEGG Reaction: R00948

18. Glycogen synthase (ADPGlc) (R_GLCS1), EC 2.4.1.21
   ADPglucose → ADP + H+ + Glycogen  (cytosol)
   Genes: BP2331
   Note: MetaNetX (MNX) Equation: MNXR69155

19. Glycogen debranching enzyme (bglycogen -> glycogen) (R_GLDBRAN2), EC 2.4.1.18
   Branching glycogen → Glycogen  (cytosol)
   Genes: BP1327
   Note: MetaNetX (MNX) Equation: MNXR69142

Genes: BP2601, BP2386, BP1519, BP0868, BP1975, BP1000, BP1328, BP2331, BP1327, BP3403, BP0628, BP1121, BP0993, BP1126, BP0994, BP0995, BP3142, BP0801, BP1001, BP0607, BP1820, BP1436, BP2439, BP3333